Pentose and glucuronate interconversions in an organism or community that the file does not name
Subsystem of bin8.mdl (vicru93/Community-scale-metabolic-modelling-in-AD), a genome-scale metabolic model of an organism or community that the file does not name. It holds 10 reactions and 15 genes.
The model file names no subsystems; reactions are grouped by the subsystem or pathway that their identifiers have in BiGG, VMH, KEGG or MetaCyc, so a group may be only a fragment of its pathway.

1. UDP-glucose:NAD+ 6-oxidoreductase (rxn00211_c0), EC 1.1.1.22
   H2O + 2 NAD + UDP-glucose <-> 2 NADH + 3 H+ + UDPglucuronate  (cytosol)
   Genes: bin8_SPAdes_re-assembly_contigs.fa_assembly.RAST.CDS.364 and bin8_SPAdes_re-assembly_contigs.fa_assembly.RAST.CDS.364_mRNA and bin8_SPAdes_re-assembly_contigs.fa_assembly.RAST.CDS.56_mRNA and bin8_SPAdes_re-assembly_contigs.fa_assembly.RAST.CDS.56

2. ATP:D-ribulose 5-phosphotransferase (rxn01114_c0), EC 2.7.1.47, 2.7.1.16
   ATP + D-Ribulose -> ADP + H+ + D-Ribulose5-phosphate  (cytosol)
   Genes: bin8_SPAdes_re-assembly_contigs.fa_assembly.RAST.CDS.155 and bin8_SPAdes_re-assembly_contigs.fa_assembly.RAST.CDS.155_mRNA

3. L-Arabinose aldose-ketose-isomerase (rxn01292_c0), EC 5.3.1.4
   L-Arabinose <-> L-Ribulose  (cytosol)
   Genes: bin8_SPAdes_re-assembly_contigs.fa_assembly.RAST.CDS.156_mRNA and bin8_SPAdes_re-assembly_contigs.fa_assembly.RAST.CDS.156

4. ATP:L-ribulose 5-phosphotransferase (rxn01763_c0), EC 2.7.1.16
   ATP + L-Ribulose -> ADP + H+ + L-ribulose-5-phosphate  (cytosol)
   Genes: bin8_SPAdes_re-assembly_contigs.fa_assembly.RAST.CDS.155 and bin8_SPAdes_re-assembly_contigs.fa_assembly.RAST.CDS.155_mRNA

5. L-ribulose-5-phosphate 4-epimerase (rxn04082_c0), EC 5.1.3.4
   L-ribulose-5-phosphate <-> D-Xylulose5-phosphate  (cytosol)
   Genes: bin8_SPAdes_re-assembly_contigs.fa_assembly.RAST.CDS.1584 and bin8_SPAdes_re-assembly_contigs.fa_assembly.RAST.CDS.1584_mRNA

6. D-xylose aldose-ketose-isomerase (rxn01044_c0), EC 5.3.1.5
   Xylose <-> D-Lyxulose  (cytosol)
   Genes: bin8_SPAdes_re-assembly_contigs.fa_assembly.RAST.CDS.510

7. D-Galacturonate aldose-ketose-isomerase (rxn01457_c0), EC 5.3.1.12
   D-Galacturonate <-> D-Tagaturonate  (cytosol)
   Genes: bin8_SPAdes_re-assembly_contigs.fa_assembly.RAST.CDS.213_mRNA and bin8_SPAdes_re-assembly_contigs.fa_assembly.RAST.CDS.213

8. D-Galacturonate aldose-ketose-isomerase (rxn15293_c0), EC 5.3.1.12
   galacturonate <-> D-Tagaturonate  (cytosol)
   Genes: bin8_SPAdes_re-assembly_contigs.fa_assembly.RAST.CDS.213_mRNA and bin8_SPAdes_re-assembly_contigs.fa_assembly.RAST.CDS.213

9. D-Mannonate:NAD+ 5-oxidoreductase (rxn01775_c0), EC 1.1.1.57
   NAD + D-Mannonate <-> NADH + H+ + D-Fructuronate  (cytosol)
   Genes: bin8_SPAdes_re-assembly_contigs.fa_assembly.RAST.CDS.226_mRNA and bin8_SPAdes_re-assembly_contigs.fa_assembly.RAST.CDS.226

10. D-glucuronate aldose-ketose-isomerase (rxn01080_c0), EC 5.3.1.12
   Glucuronate <-> D-Fructuronate  (cytosol)
   Genes: bin8_SPAdes_re-assembly_contigs.fa_assembly.RAST.CDS.213_mRNA and bin8_SPAdes_re-assembly_contigs.fa_assembly.RAST.CDS.213

Genes: bin8_SPAdes_re-assembly_contigs.fa_assembly.RAST.CDS.364, bin8_SPAdes_re-assembly_contigs.fa_assembly.RAST.CDS.364_mRNA, bin8_SPAdes_re-assembly_contigs.fa_assembly.RAST.CDS.56_mRNA, bin8_SPAdes_re-assembly_contigs.fa_assembly.RAST.CDS.56, bin8_SPAdes_re-assembly_contigs.fa_assembly.RAST.CDS.1584, bin8_SPAdes_re-assembly_contigs.fa_assembly.RAST.CDS.1584_mRNA, bin8_SPAdes_re-assembly_contigs.fa_assembly.RAST.CDS.155, bin8_SPAdes_re-assembly_contigs.fa_assembly.RAST.CDS.155_mRNA, bin8_SPAdes_re-assembly_contigs.fa_assembly.RAST.CDS.156_mRNA, bin8_SPAdes_re-assembly_contigs.fa_assembly.RAST.CDS.156, bin8_SPAdes_re-assembly_contigs.fa_assembly.RAST.CDS.510, bin8_SPAdes_re-assembly_contigs.fa_assembly.RAST.CDS.213_mRNA, bin8_SPAdes_re-assembly_contigs.fa_assembly.RAST.CDS.213, bin8_SPAdes_re-assembly_contigs.fa_assembly.RAST.CDS.226_mRNA, bin8_SPAdes_re-assembly_contigs.fa_assembly.RAST.CDS.226